Generated by homology with MetaCyc database (JunGeng/Microbiota-D3): UDP-N-acetyl-D-glucosamine biosynthesis I
Organism: Enterococcus faecalis V583
4 reactions and 3 genes.

reaction | equation | compartment | EC | gene rule | PMID
2.3.1.157-RXN: glucosamine-1-phosphate N-acetyltransferase;glucosamine-1-phosphate acetyltransferase | acetyl-CoA + alpha-D-glucosamine 1-phosphate -> CoA + N-acetyl-alpha-D-glucosamine 1-phosphate + H+ | system | 2.3.1.157 | NP_813869.1 | -
NAG1P-URIDYLTRANS-RXN: UDP-N-acetylglucosamine pyrophosphorylase;N-acetylglucosamine-1-phosphate uridylyltransferase;N-acetylglucosamine-1-phosphate uridyltransferase;UDP-N-acetylglucosamine diphosphorylase | N-acetyl-alpha-D-glucosamine 1-phosphate + H+ + UTP -> diphosphate + UDP-N-acetyl-alpha-D-glucosamine | system | 2.7.7.23 | NP_813869.1 | -
PGLUCISOM-RXN: phosphohexose isomerase;phosphoglucose isomerase;glucose-6-phosphate isomerase;Glucose-6-phosphate isomerase;glucose 6-phosphate isomerase | D-glucose-6-phosphate <-> beta-D-fructofuranose 6-phosphate | system | 5.3.1.9 | NP_815137.1 | -
L-GLN-FRUCT-6-P-AMINOTRANS-RXN: glutamine:fructose-6-phosphate amidotransferase;D-glucosamine-6-phosphate synthase;glutaminemdashfructose-6-phosphate transaminase;glucosamine:fructose-6-phosphate aminotransferase;L-glutaminemdashD-fructose-6-phosphate aminotransferase;glucosamine-fructose-6-phosphate aminotransferase | beta-D-fructofuranose 6-phosphate + L-glutamine <-> D-Glucosamine phosphate + L-glutamate | system | 2.6.1.16 | NP_815814.1 | -

Genes: NP_815814.1, NP_813869.1, NP_815137.1